One subsystem of Path2Models BMID000000141483, a genome-scale metabolic model of Streptococcus pyogenes serotype M12 (strain MGAS2096): 13 reactions and 20 genes.
The model assigns no subsystems; reactions are grouped by the KEGG pathway of their KEGG reaction, so a group may be only a fragment of its pathway. Arrows are two-way because the pipeline did not curate directions.

1. Phosphoenolpyruvate:D-erythrose-4-phosphate C-(1-carboxyvinyl)transferase (phosphate hydrolysing, 2-carboxy-2-oxoethyl-forming), EC 2.5.1.54, 4.1.2.15
   H2O + D-erythrose 4-phosphate(2-) + phosphoenolpyruvate ⇌ 7-phospho-2-dehydro-3-deoxy-D-arabino-heptonate + phosphate  (intracellular)
   Genes: MGAS2096_Spy1316 or MetaCyc_GH2N_1373_MONOMER

2. 2-Dehydro-3-deoxy-D-arabino-heptonate 7-phosphate phosphate-lyase (cyclyzing), EC 4.2.3.4, 4.6.1.3
   (-)-3-dehydroquinate + phosphate ⇌ 7-phospho-2-dehydro-3-deoxy-D-arabino-heptonate  (intracellular)
   Genes: MGAS2096_Spy1317 or MetaCyc_GH2N_1374_MONOMER

3. chorismate pyruvate-lyase (amino-accepting; anthranilate-forming), EC 4.1.3.27
   H(+) + anthranilate + H2O + pyruvate ⇌ NH4(+) + chorismate(2-)  (intracellular)
   Genes: MGAS2096_Spy1725

4. 5-O-(1-Carboxyvinyl)-3-phosphoshikimate phosphate-lyase (chorismate-forming), EC 4.2.3.5
   chorismate(2-) + phosphate ⇌ 5-O-(1-carboxylatovinyl)-3-phosphonatoshikimate  (intracellular)
   Genes: MGAS2096_Spy0690 or MetaCyc_GH2N_743_MONOMER

5. Phosphoenolpyruvate:3-phosphoshikimate 5-O-(1-carboxyvinyl)-transferase, EC 2.5.1.19
   3-phosphoshikimate + phosphoenolpyruvate ⇌ 5-O-(1-carboxylatovinyl)-3-phosphonatoshikimate + phosphate  (intracellular)
   Genes: MGAS2096_Spy1163 or MetaCyc_GH2N_1219_MONOMER

6. Chorismate pyruvate-lyase (amino-accepting), EC 4.1.3.27
   H(+) + anthranilate + pyruvate + L-glutamate ⇌ chorismate(2-) + L-glutamine zwitterion  (intracellular)
   Genes: MGAS2096_Spy1725 or MetaCyc_GH2N_1801_MONOMER

7. Chorismate pyruvatemutase, EC 5.4.99.5
   chorismate(2-) ⇌ prephenate  (intracellular)
   Genes: MGAS2096_Spy0610

8. ATP:shikimate 3-phosphotransferase, EC 2.7.1.71
   H(+) + 3-phosphoshikimate + ADP ⇌ ATP + shikimate  (intracellular)
   Genes: MGAS2096_Spy1162 or MetaCyc_GH2N_1218_MONOMER

9. Shikimate:NADP+ 3-oxidoreductase, EC 1.1.1.25, 1.1.1.282
   H(+) + NADPH + 3-Dehydroshikimate ⇌ NADP(+) + shikimate  (intracellular)
   Genes: MGAS2096_Spy0460 or MGAS2096_Spy1323 or MetaCyc_GH2N_512_MONOMER or MetaCyc_GH2N_1380_MONOMER

10. Shikimate:pyrroloquinoline-quinone 3-oxidoreductase, EC 1.1.5.8, 1.1.99.25
   3-Dehydroshikimate + pyrroloquinoline quinol(3-) ⇌ pyrroloquinoline quinone + shikimate  (intracellular)
   Genes: MGAS2096_Spy0460 or MGAS2096_Spy1323

11. shikimate:NAD+ 3-oxidoreductase, EC 1.1.1.-, 1.1.1.25, 1.1.1.282
   H(+) + NADH(2-) + 3-Dehydroshikimate ⇌ shikimate + NAD(+)  (intracellular)
   Genes: MGAS2096_Spy0460 or MGAS2096_Spy1323

12. 3-Dehydroquinate hydro-lyase, EC 4.2.1.10
   H2O + 3-Dehydroshikimate ⇌ (-)-3-dehydroquinate  (intracellular)
   Genes: MGAS2096_Spy0689 or MetaCyc_GH2N_742_MONOMER

13. L-Phenylalanine:2-oxoglutarate aminotransferase, EC 2.6.1.1, 2.6.1.24, 2.6.1.42, 2.6.1.5, 2.6.1.57, 2.6.1.58, 2.6.1.60, 2.6.1.7, 2.6.1.9
   2-oxoglutarate + L-phenylalanine ⇌ keto-phenylpyruvate + L-glutamate  (intracellular)
   Genes: MetaCyc_GH2N_600_MONOMER

Genes: MGAS2096_Spy1316, MetaCyc_GH2N_1373_MONOMER, MGAS2096_Spy0690, MetaCyc_GH2N_743_MONOMER, MGAS2096_Spy1725, MetaCyc_GH2N_1801_MONOMER, MGAS2096_Spy0610, MGAS2096_Spy1163, MetaCyc_GH2N_1219_MONOMER, MGAS2096_Spy1162, MetaCyc_GH2N_1218_MONOMER, MGAS2096_Spy0460, MGAS2096_Spy1323, MetaCyc_GH2N_512_MONOMER, MetaCyc_GH2N_1380_MONOMER, MGAS2096_Spy0689, MetaCyc_GH2N_742_MONOMER, MGAS2096_Spy1317, MetaCyc_GH2N_1374_MONOMER, MetaCyc_GH2N_600_MONOMER

Subsystem: Phenylalanine, tyrosine and tryptophan biosynthesis